A KEGG organism pathway
Organism: Bacillus anthracis A0248 (Prokaryotes > Bacteria > Bacilli > Bacillus)
Derived from the reference map by orthology, which does not show that the pathway is active here.

[Reaction sequence 1]
1. L-Serine => O-Acetyl-L-serine. L-Serine + Acetyl-CoA <=> O-Acetyl-L-serine + CoA (R00586, EC 2.3.1.30). Catalysed by serine O-acetyltransferase: cysE (BAA_0104).
2. O-Acetyl-L-serine + Hydrogen sulfide => L-Cysteine. O-Acetyl-L-serine + Hydrogen sulfide <=> L-Cysteine + Acetate (R00897, EC 2.5.1.47). Catalysed by cysteine synthase: cysK1 (BAA_0080), cysK2 (BAA_1902).

[Reaction sequence 2]
1. Sulfate <=> Adenylyl sulfate. ATP + Sulfate <=> Diphosphate + Adenylyl sulfate (R00529, EC 2.7.7.4). Catalysed by sulfate adenylyltransferase: sat (BAA_1511).
2. Adenylyl sulfate => 3'-Phosphoadenylyl sulfate. ATP + Adenylyl sulfate <=> ADP + 3'-Phosphoadenylyl sulfate (R00509, EC 2.7.1.25). Catalysed by adenylylsulfate kinase: cysC (BAA_1512).
3. 3'-Phosphoadenylyl sulfate => Sulfite. Thioredoxin + 3'-Phosphoadenylyl sulfate <=> Thioredoxin disulfide + Sulfite + Adenosine 3',5'-bisphosphate (R02021, EC 1.8.4.8). Catalysed by phosphoadenosine phosphosulfate reductase: cysH (BAA_1510).
4. Sulfite <=> Hydrogen sulfide. Hydrogen sulfide + 3 NADP+ + 3 H2O <=> Sulfite + 3 NADPH + 3 H+ (R00858, EC 1.8.1.2). Catalysed by sulfite reductase (NADPH) flavoprotein alpha-component: BAA_5019.

[Further reactions]
- 3'-Phosphoadenylyl sulfate => Adenylyl sulfate. 3'-Phosphoadenylyl sulfate + H2O <=> Adenylyl sulfate + Orthophosphate (R00508, EC 3.1.3.7). Catalysed by bifunctional oligoribonuclease and PAP phosphatase NrnA: BAA_4864.
- O-Succinyl-L-homoserine + Hydrogen sulfide => Succinate + L-Homocysteine. O-Succinyl-L-homoserine + Hydrogen sulfide <=> L-Homocysteine + Succinate (R01288, EC 2.5.1.48). Catalysed by cystathionine gamma-synthase: metI (BAA_4499).
- L-Homocysteine => Hydrogen sulfide. L-Homocysteine + H2O <=> Hydrogen sulfide + Ammonia + 2-Oxobutanoate (R01283, EC 4.4.1.2). Catalysed by cystathionine gamma-lyase / homocysteine desulfhydrase: BAA_4620.
- Hydrogen sulfide => Polysulfide. n Hydrogen sulfide + n Quinone <=> Polysulfide + n Hydroquinone (R10152, EC 1.8.5.4). Catalysed by sulfide:quinone oxidoreductase: BAA_2597.
- Thiosulfate => Sulfite. Thiosulfate + Cyanide ion <=> Sulfite + Thiocyanate (R01931, EC 2.8.1.1). Catalysed by thiosulfate/3-mercaptopyruvate sulfurtransferase: BAA_1668.
- L-Homoserine => O-Succinyl-L-homoserine. Succinyl-CoA + L-Homoserine <=> CoA + O-Succinyl-L-homoserine (R01777, EC 2.3.1.46). Catalysed by homoserine O-acetyltransferase/O-succinyltransferase: BAA_4994; homoserine O-succinyltransferase/O-acetyltransferase: metA (BAA_5682).
- Alkanesulfonate => Sulfite. Alkanesulfonate + Reduced FMN + Oxygen <=> Aldehyde + FMN + Sulfite + H2O (R07210, EC 1.14.14.5). Catalysed by alkanesulfonate monooxygenase: ssuD (BAA_2973).
- Methanesulfonic acid => Sulfite. Methanesulfonic acid + Reduced FMN + Oxygen <=> FMN + Sulfite + H2O + Formaldehyde (R10206, EC 1.14.14.34, 1.14.14.5). Catalysed by alkanesulfonate monooxygenase: ssuD.

[Other genes on the map]
- BAA_2975: putative sulfonate ABC transporter, sulfonate-binding protein [K15553]
- BAA_2974: putative sulfonate ABC transporter, permease protein [K15554]
- BAA_2976: putative sulfonate ABC transporter, ATP-binding protein [K15555; EC 7.6.2.14]

Name of this pathway: Sulfur metabolism - Bacillus anthracis A0248
KEGG pathway bai00920
Class: Metabolism > Energy metabolism

[Modules complete in this genome]
- Cysteine biosynthesis, serine => cysteine (M00021)
